Methylglyoxal Metabolism in Klebsiella pneumoniae strain KP6974
Subsystem of iYL1228 strain model KP6974, a genome-scale metabolic model of Klebsiella pneumoniae strain KP6974. It holds 5 reactions and 8 genes.

1. Methylglyoxal synthase (MGSA), EC 4.2.3.3
   Dihydroxyacetone phosphate → Methylglyoxal + Phosphate  (cytosol)
   Genes: mgsA [KPN_00992]

2. Aldose reductase (methylglyoxal) (ALR2), EC 1.1.1, 1.1.1.-
   H+ + Methylglyoxal + NADPH → Acetol cytosol + NADP+  (cytosol)
   Genes: yeaE [KPN_01195] or yghZ [KPN_02741] or dkgB [KPN_00221] or dkgA [KPN_03432]

3. D-Lactaldehyde:NAD+ 1-oxidoreductase (LALDO2x), EC 1.1.1.78, 1.1.1.79
   H+ + Methylglyoxal + NADH → D-Lactaldehyde + NAD+  (cytosol)
   Genes: gldA [KPN_04241]

4. Lactoylglutathione lyase (LGTHL), EC 4.4.1.5
   Reduced glutathione + Methylglyoxal → (R)-S-Lactoylglutathione  (cytosol)
   Genes: gloA [KPN_01990]

5. Hydroxyacylglutathione hydrolase (GLYOX), EC 3.1.2.6
   H2O + (R)-S-Lactoylglutathione → Reduced glutathione + H+ + D-Lactate  (cytosol)
   Genes: gloB [KPN_00227]

Genes: yeaE, yghZ, dkgB, dkgA, gloB, gldA, gloA, mgsA